Alanine, aspartate and glutamate metabolism in Methanoregula formicica (strain DSM 22288 / NBRC 105244 / SMSP)
Subsystem of Path2Models BMID000000142471, a genome-scale metabolic model of Methanoregula formicica (strain DSM 22288 / NBRC 105244 / SMSP). It holds 19 reactions and 16 genes.
The model assigns no subsystems; reactions are grouped by the KEGG pathway of their KEGG reaction, so a group may be only a fragment of its pathway. Arrows are two-way because the pipeline did not curate directions.

1. 5-phosphoribosylamine:diphosphate phospho-alpha-D-ribosyltransferase (glutamate-amidating), EC 2.4.2.14
   H2O + L-glutamine zwitterion + 5-phosphoribosyl diphosphate <=> diphosphate(3-) + 5-phosphonato-D-ribosylaminium(1-) + L-glutamate  (intracellular)
   Genes: purF

2. hydrogen-carbonate:L-glutamine amido-ligase (ADP-forming, carbamate-phosphorylating), EC 6.3.5.5
   H2O + 2 ATP + L-glutamine zwitterion + bicarbonate <=> 2 H(+) + carbamoyl phosphate(2-) + 2 ADP + L-glutamate + phosphate  (intracellular)
   Genes: carA or carB

3. carbamoyl-phosphate:L-aspartate carbamoyltransferase, EC 2.1.3.2
   H(+) + N-carbamoyl-L-aspartate(2-) + phosphate <=> carbamoyl phosphate(2-) + L-aspartate(1-)  (intracellular)
   Genes: pyrI or pyrB

4. IMP:L-aspartate ligase (GDP-forming), EC 6.3.4.4
   H(+) + IMP(2-) + L-aspartate(1-) + GTP <=> 2 H(+) + GDP(2-) + N(6)-(1,2-dicarboxylatoethyl)-AMP(4-) + phosphate  (intracellular)
   Genes: METFOR_RS00885

5. N6-(1,2-dicarboxyethyl)AMP AMP-lyase (fumarate-forming), EC 4.3.2.2
   AMP + fumarate(2-) <=> N(6)-(1,2-dicarboxylatoethyl)-AMP(4-)  (intracellular)
   Genes: purB

6. L-aspartate:L-glutamine amido-ligase (AMP-forming), EC 6.3.5.4
   H2O + ATP + L-glutamine zwitterion + L-aspartate(1-) <=> H(+) + diphosphate(3-) + AMP + L-asparagine zwitterion + L-glutamate  (intracellular)
   Genes: asnB or METFOR_RS10435

7. L-aspartate:ammonia ligase (AMP-forming), EC 6.3.1.1, 6.3.5.4
   H(+) + diphosphate(3-) + AMP + L-asparagine zwitterion <=> NH4(+) + ATP + L-aspartate(1-)  (intracellular)
   Genes: asnB or METFOR_RS10435

8. L-Aspartate:2-oxoglutarate aminotransferase, EC 2.6.1.1
   oxaloacetate + L-glutamate <=> 2-oxoglutarate + L-aspartate(1-)  (intracellular)
   Genes: METFOR_RS00565 or METFOR_RS07140

9. L-Glutamate:NADP+ oxidoreductase (deaminating), EC 1.4.1.13, 1.4.1.2, 1.4.1.3, 1.4.1.4
   H2O + NADP(+) + L-glutamate <=> H(+) + NH4(+) + 2-oxoglutarate + NADPH  (intracellular)
   Genes: gdhA or METFOR_RS00565 or METFOR_RS07140

10. L-glutamate:NAD+ oxidoreductase (deaminating), EC 1.4.1.2, 1.4.1.3, 1.4.1.4
   H2O + NAD(+) + L-glutamate <=> H(+) + NADH(2-) + NH4(+) + 2-oxoglutarate  (intracellular)
   Genes: gdhA or METFOR_RS00565 or METFOR_RS07140

11. L-glutamate:NAD+ oxidoreductase (transaminating), EC 1.4.1.14
   H(+) + NADH(2-) + 2-oxoglutarate + L-glutamine zwitterion <=> NAD(+) + 2 L-glutamate  (intracellular)
   Genes: METFOR_RS00565 or gdhA or METFOR_RS07140 or asnB or METFOR_RS10435

12. L-Glutamate:ammonia ligase (ADP-forming), EC 6.3.1.2
   H(+) + L-glutamine zwitterion + ADP + phosphate <=> NH4(+) + ATP + L-glutamate  (intracellular)
   Genes: glnA or glnA

13. L-glutamine:D-fructose-6-phosphate isomerase (deaminating), EC 2.6.1.16
   L-glutamine zwitterion + beta-D-fructofuranose 6-phosphate(2-) <=> 2-ammonio-2-deoxy-D-glucopyranose 6-phosphate(1-) + L-glutamate  (intracellular)
   Genes: glmS

14. L-Glutamine amidohydrolase, EC 1.4.1.13, 1.4.7.1, 3.5.1.2, 3.5.1.38, 4.3.3.6, 6.3.5.4, 6.3.5.5
   H2O + L-glutamine zwitterion <=> NH4(+) + L-glutamate  (intracellular)
   Genes: glnA or glnA

15. L-Glutamate:NADP+ oxidoreductase (transaminating), EC 1.4.1.13
   H(+) + 2-oxoglutarate + L-glutamine zwitterion + NADPH <=> NADP(+) + 2 L-glutamate  (intracellular)
   Genes: METFOR_RS00565 or gdhA or METFOR_RS07140 or asnB or METFOR_RS10435

16. L-Alanine:2-oxoglutarate aminotransferase, EC 2.6.1.2
   pyruvate + L-glutamate <=> 2-oxoglutarate + L-alanine zwitterion  (intracellular)
   Genes: METFOR_RS00565 or METFOR_RS07140

17. L-Asparagine amidohydrolase, EC 3.5.1.1, 3.5.1.38, 3.5.5.4
   NH4(+) + L-aspartate(1-) <=> L-asparagine zwitterion + H2O  (intracellular)
   Genes: asnB or METFOR_RS10435

18. L-Citrulline:L-aspartate ligase (AMP-forming), EC 6.3.4.5
   H(+) + diphosphate(3-) + AMP + (N(omega)-L-arginino)succinate(1-) <=> L-citrulline zwitterion + ATP + L-aspartate(1-)  (intracellular)
   Genes: METFOR_RS10335

19. 2-(Nomega-L-arginino)succinate arginine-lyase (fumarate-forming), EC 4.3.2.1
   L-argininium(1+) + fumarate(2-) <=> (N(omega)-L-arginino)succinate(1-)  (intracellular)
   Genes: argH